4 hydroxyphenylacetate catabolism in an organism or community that the file does not name
Subsystem of P3_C4 (Mvgnu/glyclact), a genome-scale metabolic model of an organism or community that the file does not name. It holds 7 reactions and 1 gene.
The model file names no subsystems; reactions are grouped by the subsystem or pathway that their identifiers have in BiGG, VMH, KEGG or MetaCyc, so a group may be only a fragment of its pathway.

reaction | equation | compartment | EC | gene rule | PMID
4HOXPACMON: 4 hydroxyphenylacetate 3 monooxygenase nadh | 4 Hydroxyphenylacetic acid C8H8O3 + H+ + Nicotinamide adenine dinucleotide - reduced + O2 -> 3-4-Dihydroxyphenylacetate + H2O + Nicotinamide adenine dinucleotide | cytosol | 1.14.14.9 | - | -
34DHPACDO: 3 4 dihydroxyphenylacetate 2 3 dioxygenase | 3-4-Dihydroxyphenylacetate + O2 -> 2-Hydroxy-5-carboxymethylmuconate-Semialdehyde + H+ | cytosol | 1.13.11.15 | - | -
CMCMSAD: 4 carboxy 2 hydroxymuconate 6 semialdehyde dehydrogenase | 2-Hydroxy-5-carboxymethylmuconate-Semialdehyde + H2O + Nicotinamide adenine dinucleotide -> 5-Carboxymethyl-2-hydroxymuconate + 2 H+ + Nicotinamide adenine dinucleotide - reduced | cytosol | 1.1.1.312, 1.2.1.60 | - | -
CMHMI: 5 carboxymethyl 2 hydroxymuconate delta isomerase | 5-Carboxymethyl-2-hydroxymuconate -> 5-Carboxy-2-oxohept-3-enedioate | cytosol | 5.3.3.10 | - | -
OPTCCL: 5 carboxy 2 oxohept 3 enedioate decarboxylation | 5-Carboxy-2-oxohept-3-enedioate + H+ -> 2-Hydroxyhepta-2-4-dienedioate + CO2 | cytosol | - | ACBEEBDG_04870 | -
2HH24DDH: 2hh24dd hydratase | 2-Hydroxyhepta-2-4-dienedioate + H2O -> 4-Hydroxy-2-ketopimelate | cytosol | - | - | -
4H2KPILY: 4h2kpi Lyase | 4-Hydroxy-2-ketopimelate -> Pyruvate + Succinic semialdehyde | cytosol | 4.1.2.52 | - | -